blankName (QuantitativeBiology/ai-hackathon-humangem): Isolated
Organism: Homo sapiens
158 reactions and 524 genes.

1. cocaine benzoylhydrolase, EC 3.1.1.1, 3.1.1.84, 3.1.1.56
   cocaine + H2O -> benzoate + ecgonine-methyl ester + H+  (cytosol)
   Genes: CES5A or CES3 or CES2 or CES1

2. cocaine benzoylhydrolase, EC 3.1.1.84
   cocaine + H2O -> benzoate + ecgonine-methyl ester + H+  (endoplasmic reticulum)
   Genes: CES2

3. MAR08648, EC 3.1.1.3
   ecgonine-methyl ester + H2O -> ecgonine + H+ + methanol  (endoplasmic reticulum)
   Genes: AADAC

4. MAR01404
   8-peroxy-docosahexaenoate + H+ <-> DHA + O2-  (cytosol)
   Evidence: PMID 10694406

5. MAR01403
   7-peroxy-docosahexaenoate + H+ <-> DHA + O2-  (cytosol)
   Evidence: PMID 10694406

6. MAR01405
   DHA + O2- -> 10-peroxy-docosahexaenoate + H+  (cytosol)
   Evidence: PMID 10694406

7. MAR01415
   10-peroxy-docosahexaenoate + ascorbate + O2 -> 14-hydroperoxy-H4-neuroprostane + monodehydroascorbate  (cytosol)
   Evidence: PMID 12088281, 10694406

8. MAR01428
   14-hydroperoxy-H4-neuroprostane + ascorbate <-> 14-hydroxy-E4-neuroprostane + dehydroascorbic acid + H2O  (cytosol)
   Evidence: PMID 12088281, 10694406

9. MAR01420
   7-hydroperoxy-H4-neuroprostane + ascorbate <-> 7-hydroxy-E4-neuroprostane + dehydroascorbic acid + H2O  (cytosol)
   Evidence: PMID 10694406, 12088281, 10694406, 12088281

10. MAR01421
   7-hydroperoxy-H4-neuroprostane + ascorbate <-> 7-hydroxy-D4-neuroprostane + dehydroascorbic acid + H2O  (cytosol)
   Evidence: PMID 12088281, 10694406

11. MAR01422
   10-hydroperoxy-H4-neuroprostane + ascorbate <-> 10-hydroxy-E4-neuroprostane + dehydroascorbic acid + H2O  (cytosol)
   Evidence: PMID 12088281, 10694406

12. MAR01423
   10-hydroperoxy-H4-neuroprostane + ascorbate <-> 10-hydroxy-D4-neuroprostane + dehydroascorbic acid + H2O  (cytosol)
   Evidence: PMID 12088281, 10694406

13. MAR01424
   11-hydroperoxy-H4-neuroprostane + ascorbate <-> 11-hydroxy-E4-neuroprostane + dehydroascorbic acid + H2O  (cytosol)
   Evidence: PMID 10694406, 12088281, 10694406, 12088281

14. MAR01425
   11-hydroperoxy-H4-neuroprostane + ascorbate <-> 11-hydroxy-D4-neuroprostane + dehydroascorbic acid + H2O  (cytosol)
   Evidence: PMID 12088281, 10694406

15. MAR01426
   13-hydroperoxy-H4-neuroprostane + ascorbate <-> 13-hydroxy-E4-neuroprostane + dehydroascorbic acid + H2O  (cytosol)
   Evidence: PMID 12088281, 10694406

16. MAR01429
   14-hydroperoxy-H4-neuroprostane + ascorbate <-> 14-hydroxy-D4-neuroprostane + dehydroascorbic acid + H2O  (cytosol)
   Evidence: PMID 12088281, 10694406

17. MAR01432
   20-hydroperoxy-H4-neuroprostane + ascorbate <-> 20-hydroxy-D4-neuroprostane + dehydroascorbic acid + H2O  (cytosol)
   Evidence: PMID 12088281, 10694406

18. MAR01433
   20-hydroperoxy-H4-neuroprostane + ascorbate <-> 20-hydroxy-E4-neuroprostane + dehydroascorbic acid + H2O  (cytosol)
   Evidence: PMID 12088281, 10694406

19. [peptide]-glycine,ascorbate:oxygen oxidoreductase (2-hydroxylating), EC 1.14.17.3
   dehydroascorbic acid + H2O + peptidylamidoglycolate <-> ascorbate + O2 + peptidylglycine  (cytosol)
   Genes: PAM

20. MAR01406
   11-peroxy-docosahexaenoate + H+ <-> DHA + O2-  (cytosol)
   Evidence: PMID 10694406

21. MAR01407
   14-peroxy-docosahexaenoate + H+ <-> DHA + O2-  (cytosol)
   Evidence: PMID 10694406

22. MAR01408
   16-peroxy-docosahexaenoate + H+ <-> DHA + O2-  (cytosol)
   Evidence: PMID 10694406

23. MAR01409
   17-peroxy-docosahexaenoate + H+ <-> DHA + O2-  (cytosol)
   Evidence: PMID 10694406

24. MAR01410
   2 DHA + 3 O2 -> 11-peroxy-docosahexaenoate + 4-hydroperoxy-H4-neuroprostane + H+  (cytosol)
   Evidence: PMID 12088281, 10694406

25. MAR01418
   4-hydroperoxy-H4-neuroprostane + 2 H+ <-> 4-hydroxy-D4-neuroprostane + H2O  (cytosol)
   Evidence: PMID 12088281, 10694406

26. MAR01419
   4-hydroperoxy-H4-neuroprostane + 2 H+ <-> 4-hydroxy-E4-neuroprostane + H2O  (cytosol)
   Evidence: PMID 12088281, 10694406

27. MAR01411
   2 DHA + 3 O2 -> 11-peroxy-docosahexaenoate + 7-hydroperoxy-H4-neuroprostane + H+  (cytosol)
   Evidence: PMID 12088281, 10694406

28. MAR01412
   2 DHA + 3 O2 -> 10-hydroperoxy-H4-neuroprostane + 14-peroxy-docosahexaenoate + H+  (cytosol)
   Evidence: PMID 12088281, 10694406

29. MAR01413
   2 DHA + 3 O2 -> 11-hydroperoxy-H4-neuroprostane + 7-peroxy-docosahexaenoate + H+  (cytosol)
   Evidence: PMID 12088281, 10694406

30. MAR01414
   2 DHA + 3 O2 -> 13-hydroperoxy-H4-neuroprostane + 17-peroxy-docosahexaenoate + H+  (cytosol)
   Evidence: PMID 12088281, 10694406

31. MAR01427
   13-hydroperoxy-H4-neuroprostane + 2 H+ <-> 13-hydroxy-D4-neuroprostane + H2O  (cytosol)
   Evidence: PMID 12088281, 10694406

32. MAR01416
   2 DHA + 3 O2 -> 14-peroxy-docosahexaenoate + 17-hydroperoxy-H4-neuroprostane + H+  (cytosol)
   Evidence: PMID 12088281, 10694406

33. MAR01430
   17-hydroperoxy-H4-neuroprostane + 2 H+ <-> 17-hydroxy-E4-neuroprostane + H2O  (cytosol)
   Evidence: PMID 12088281, 10694406

34. MAR01431
   17-hydroperoxy-H4-neuroprostane + 2 H+ <-> 17-hydroxy-D4-neuroprostane + H2O  (cytosol)
   Evidence: PMID 12088281, 10694406

35. MAR01417
   2 DHA + 3 O2 -> 16-peroxy-docosahexaenoate + 20-hydroperoxy-H4-neuroprostane + H+  (cytosol)
   Evidence: PMID 12088281, 10694406

36. Dextrin 6-alpha-D-glucanohydrolase, EC 3.2.1.3, 3.2.1.10
   dextrin + H2O -> dextrin(n-1) + glucose  (cytosol)
   Genes: SI or KANSL3 or SETD5 or EIF4EBP3 or MGAM

37. Isomaltose 6-alpha-D-glucanohydrolase, EC 3.2.1.10
   H2O + isomaltose -> 2 glucose  (extracellular)
   Genes: SI
   Evidence: PMID 17194452

38. MAR09466, EC 2.7.1.-
   1-deoxy-1-(N6-lysino)-D-fructose + ATP <-> ADP + fructoselysine-3-phosphate + H+  (cytosol)
   Genes: FAM20B or FN3KRP or NOL9 or FN3K or FGGY
   Evidence: PMID 11016445, 11016445

39. MAR09467, EC 2.7.1.-
   ADP + fructoseglycine-ketone-3-phosphate + H+ <-> ATP + fructoseglycine  (cytosol)
   Genes: FAM20B or FN3KRP or NOL9 or FN3K or FGGY
   Evidence: PMID 11016445, 11016445

40. MAR09468, EC 3.4.24.16
   H2O + neurotensin -> neurotensin 1-10 + neurotensin 11-13  (cytosol)
   Genes: NLN
   Evidence: PMID 11284698, 9257187, 8869556

41. MAR09469, EC 3.4.24.15
   dynorphin A-(1-8) + H2O -> dynorphin A-(1-5) + dynorphin A-(6-8)  (cytosol)
   Genes: THOP1
   Evidence: PMID 11284698, 8373360

42. L-iditol:NAD+ 2-oxidoreductase, EC 1.1.1.14
   H+ + L-sorbose + NADH <-> L-iditol + NAD+  (cytosol)
   Genes: SORD
   Evidence: PMID 6870831

43. 2',3'-Cyclic UMP 3'-nucleotidohydrolase, EC 3.1.4.37
   2,3-cyclic-UMP + H2O -> 3-UMP + H+  (cytosol)
   Genes: CNP
   Evidence: PMID 12225906, 12225906, 12225906, 12225906

44. MAR09472, EC 3.4.14.9
   H2O + neuromedin B -> neuromedin B(1-3) + neuromedin B(4-10)  (cytosol)
   Genes: TPP1
   Evidence: PMID 12038963

45. MAR09473, EC 3.4.17.1, 3.4.17.5
   H2O + neuromedin N -> leucine + neuromedin N(1-4)  (cytosol)
   Genes: CPA1 or CPA2 or CPA5 or CPA3 or CPA6
   Evidence: PMID 1309362

46. MAR09474, EC 2.1.1.6
   hippurate + SAM -> H+ + O-methylhippurate + SAH  (cytosol)
   Genes: COMT or LRRC51
   Evidence: PMID 4436409

47. MAR09475, EC 3.4.21.35
   2 H2O + somatostatin -> alanine + glycine + somatostatin fragment 3-14  (cytosol)
   Genes: KLK1 or KLK2
   Evidence: PMID 9355730

48. Hydrolysis of Alanylalanine
   H2O + D-alanyl-D-alanine <-> 2 alanine  (cytosol)
   Genes: CNDP2 or CNDP1
   Evidence: PMID 6993048, 4652039, 4919261, 20178671, 12473676

49. MAR09476, EC 3.4.19.6
   H2O + TRH -> 5-oxoproline + histidyl-prolinamide  (cytosol)
   Genes: TRHDE
   Evidence: PMID 10491199

50. MAR09477, EC 3.4.15.1
   H2O + N-acetyl-seryl-aspartyl-lysyl-proline -> lysyl-proline + N-acetyl-seryl-aspartate  (cytosol)
   Genes: ACE
   Evidence: PMID 11244003

51. MAR09478, EC 3.4.15.-
   beta-casomorphin + H2O -> beta-casomorphin (1-6) + isoleucine  (cytosol)
   Genes: ACE2
   Evidence: PMID 10969042, 11815627

52. MAR09479, EC 3.4.15.-
   H2O + neocasomorphin -> isoleucine + neocasomorphin (1-5)  (cytosol)
   Genes: ACE2
   Evidence: PMID 10969042, 11815627

53. MAR09480, EC 3.4.15.-
   apelin-13 + H2O -> apelin-(1-12) + phenylalanine  (cytosol)
   Genes: ACE2
   Evidence: PMID 11815627, 10969042, 11384769

54. MAR09481, EC 3.4.21.39
   2 H2O + kinetensin -> kinetensin 1-7 + leucine + phenylalanine  (cytosol)
   Genes: CMA1
   Evidence: PMID 1800960

55. MAR09482, EC 3.4.17.1, 3.4.17.5
   H2O + kinetensin -> kinetensin 1-8 + leucine  (cytosol)
   Genes: CPA1 or CPA2 or CPA5 or CPA3 or CPA6
   Evidence: PMID 1800960

56. MAR09483, EC 3.4.21.59
   2 H2O + kinetensin -> kinetensin 1-3 + kinetensin 4-8 + leucine  (extracellular)
   Genes: TPSD1 or TPSAB1 or TPSB2
   Evidence: PMID 1800960

57. P1,P4-bis(5'-guanosyl)-tetraphosphate guanylylhydrolase, EC 3.6.1.17
   H2O + P1,P4-bis(5-guanosyl)-tetraphosphate -> GMP + GTP + 2 H+  (cytosol)
   Genes: NUDT2

58. [1,4-(N-Acetyl-beta-D-glucosaminyl)]n glycanohydrolase, EC 3.2.1.14
   chitin + H2O -> chitin(n-1) + N-acetylglucosamine  (cytosol)
   Genes: MANSC1 or CHI3L1 or CHIT1 or CHIA

59. glycoprotein-N-acetyl-D-glucosaminyl-phospho-D-mannose N-acetyl-D-glucosaminylphosphohydrolase, EC 3.1.4.45
   glycoprotein-N-acetyl-D-glucosaminyl-phospho-D-mannose + H2O <-> glycoprotein-phospho-D-mannose + N-acetylglucosamine  (cytosol)
   Genes: NAGPA

60. NAD+:poly(adenosine diphosphate D-ribose)ADP-D-ribosyltransferase, EC 2.4.2.30
   (ADP-D-ribosyl)n+1-acceptor + NAD+ <-> (ADP-D-ribosyl)n-acceptor + H+ + nicotinamide  (cytosol)
   Genes: (TNKS2 and TNKS) or PARP3 or PARP12 or PARP4 or ZC3HAV1 or PARP11 or PARP2 or PARP6 or PARP9 or PARP16 or PARP1 or PARP8 or TIPARP or PARP14 or PARP15 or PARP10

61. Ubiquitin-C-terminal-thiolester hydrolase, EC 3.1.2.15
   H2O + ubiquitin C terminal thiolester -> H+ + thiol + ubiquitin  (cytosol)
   Genes: USP2 or USP28 or USP36 or USP13 or OTUD5 or USP33 or CYLD or USP40 or USP48 or USP14 or USP11 or USP10 or USP31 or USP42 or USP46 or USP5 or USP4 or USP9Y or USP34 or USP35 or USP45 or STAMBP or USP22 or USP9X or USP6 or USP29 or USP26 or USP30 or USP15 or USP37 or USP44 or USP20 or STAMBPL1 or USP8 or USP3 or USP21 or USP12 or USP43 or USP25 or USP16 or USP41P or USP24 or USP1 or USP49 or USP38 or USP47 or USP32 or USP19 or USP18 or USP7 or USP17L2 or USP17L5 or USP17L30 or USP17L26 or USP17L25 or USP17L28 or USP17L29 or USP17L24 or USP17L27 or USP51 or USP17L22 or USP27X

62. MAR09491, EC 6.3.2.19
   [protein]-L-lysine + ATP + ubiquitin -> [protein]-N-ubiquityllysine + AMP + PPi  (cytosol)
   Genes: (RNF40 and RNF20) or (UBA2 and SAE1) or (RNF2 and RING1) or HECW1 or MYCBP2 or MYLIP or UBE3C or RNF216 or UBR7 or RNF14 or UBR2 or UBA6 or RNF19A or NEDD4L or NEDD4 or RNF126 or RAD18 or HLTF or UBE2D1 or CHFR or MKRN2 or UBE2T or UBE2A or UBE2K or ITCH or UBE2D4 or CNOT4 or RNF13 or HACE1 or HUWE1 or BRAP or MUL1 or RNF31 or HECTD1 or MARCHF2 or CDC34 or CCNB1IP1 or RNF125 or MIB1 or MID1 or MGRN1 or STUB1 or UBE2I or HERC1 or UBE2W or UBR5 or CBLL1 or NRF1 or UBE2R2 or NEURL1 or UBE2S or RNF167 or SMURF2 or UBE2D3 or UBE4A or CBL or RNF8 or RNF130 or UBE3A or CBLB or FANCL or BIRC6 or RNF19B or RNF146 or UBE2B or TRIM32 or RBBP6 or WWP1 or HECTD3 or UBR4 or HERC2 or UBE2M or UBE4B or UBA1 or UBE2D2 or TRAF7 or TRIM5 or UBE2G1 or RNF128 or MKRN1 or RNF138 or MDM2 or MARCHF7 or RNF144B or BARD1 or HECW2 or HERC3 or RNF185 or MARCHF9 or UBE2Q2 or CBLC or COP1 or UBR3 or MARCHF4 or UBA3 or MARCHF1 or MARCHF6 or RNF217 or SHPRH or UHRF2 or LRSAM1 or HERC4 or UBE3B or RNF144A or TRIP12 or TRIM11 or SH3RF1 or SH3RF2 or UBE2L6 or TRIM63 or UBE2Z or UBR1 or AMFR or UBE2J2 or UBE2Q1 or SYVN1 or ZSWIM2 or RNF149 or RNF25 or RCHY1 or RNF123 or RNF180 or HECTD2 or MARCHF8 or RAG1 or RNF187 or RFWD3 or UBE2E3 or UBE2E1 or RNF139 or SH3RF3 or MARCHF10 or MARCHF3 or UBE2C or CBLL2 or UBE2O or RNF152 or UBE2U or UBE2N or MKRN3 or ZNRF2 or RNF182 or PJA1 or SIAH2 or RNF41 or UBA7 or UBE2E2 or TTC3 or MARCHF11 or UBE2F or UBE2G2 or PRKN or UBE2L3 or ZNRF1 or UBE2H or NHLRC1 or RNF133 or SIAH1 or TRIM33 or MIB2 or TOPORS or MARCHF5 or WWP2 or SMURF1 or UBE2J1 or DZIP3 or PJA2 or RNF5 or NEURL1B or UBE2QL1 or RNF103 or RNF115 or UHRF1

63. Peptidylproline cis-trans-isomerase, EC 5.2.1.8
   peptidylproline-(omega=0) <-> peptidylproline-(omega=180)  (cytosol)
   Genes: (PPIE and PPWD1 and PPIL1 and PPIL3) or FKBP4 or FKBP6 or FKBP7 or FKBP1A or FKBP5 or PPIL2 or FKBP3 or PIN4 or FKBP8 or FKBP14 or PPIF or NKTR or FKBP1B or FKBP9 or PIN1 or PPIL4 or FKBP11 or PPIG or FKBP10 or CWC27 or PPIB or PPIC or PPID or PPIH or FKBP2 or PPIA or PPIAL4G or PPIAL4A or PPIAL4C or PPIAL4E

64. Acetyl-CoA:histone acetyltransferase, EC 2.3.1.48
   CoA + H+ + histone-N6-acetyl-L-lysine <-> acetyl-CoA + histone-L-lysine  (cytosol)
   Genes: (CREBBP and NCOA3) or KAT6A or NCOA1 or EP300 or KAT8 or KAT2A or KAT2B or GTF3C4 or HAT1 or CDY2B or ELP3 or CLOCK or KAT7 or KAT6B or CDY1 or CDY1B or KAT5 or CDY2A or OGA

65. Acetyl-CoA:arylamine N-acetyltransferase, EC 2.3.1.5
   acetanilide + CoA <-> acetyl-CoA + aniline  (cytosol)
   Genes: NAT2 or NAT1

66. Protein-glutamine:amine gamma-glutamyltransferase, EC 2.3.2.13
   [protein]-L-glutamine + alkylamine -> [protein]-N5-alkylglutamine + NH4+  (cytosol)
   Genes: TGM1 or TGM5 or F13A1 or TGM3 or F13B or TGM7 or TGM4 or TGM6 or TGM2

67. P1,P3-bis(5'-adenosyl)-triphosphate adenylohydrolase, EC 3.6.1.29
   apppA + H2O -> ADP + AMP + 2 H+  (cytosol)
   Genes: FHIT

68. S-palmitoylprotein hydrolase, EC 3.1.2.22
   H2O + S-palmitoylprotein -> [protein]-L-cysteine + H+ + palmitate  (cytosol)
   Genes: PPT1 or PPT2 or EGFL8

69. DNA-6-O-methylguanine:protein-L-cysteine S-methyltransferase, EC 2.1.1.63
   [protein]-L-cysteine + DNA containing 6-O-methylguanine -> [protein]-S-methyl-L-cysteine + DNA containing guanine  (cytosol)
   Genes: MGMT
   Evidence: PMID 34982531

70. S-Adenosyl-L-methionine:protein-L-isoaspartate O-methyltransferase, EC 2.1.1.77
   [protein]-L-isoaspartate-methyl ester + H+ + SAH <-> [protein]-L-isoaspartate + SAM  (cytosol)
   Genes: PCMT1

71. NADPH:ferricytochrome oxidoreductase, EC 1.6.2.4
   2 ferrocytochrome C + H+ + NADP+ <-> 2 ferricytochrome C + NADPH  (cytosol)
   Genes: POR

72. MAR09502, EC 3.4.21.26
   H2O + oxytocin -> glycinamide + H+ + oxytocin 1-8  (cytosol)
   Genes: PREP

73. ATP:rhodopsin phosphotransferase, EC 2.7.11.14
   ATP + rhodopsin -> ADP + phosphorhodopsin  (cytosol)
   Genes: GRK7 or GRK1

74. S-Adenosyl-L-methionine:thiopurine S-methyltransferase, EC 2.1.1.67
   6-methylmercaptopurine + H+ + SAH <-> SAM + thiopurine  (cytosol)
   Genes: TPMT

75. alpha-tubulin:L-tyrosine ligase (ADP-forming), EC 6.3.2.25
   ADP + alpha tubulin + H+ + Pi <-> ATP + detyrosinated alpha-tubulin + tyrosine  (cytosol)
   Genes: TTL or BRPF1

76. Polynucleotide 3'-phosphohydrolase, EC 3.1.3.32
   3-phosphopolynucleotide + H2O -> Pi + polynucleotide  (cytosol)
   Genes: PNKP

77. 5'-Phosphopolynucleotide 5'-phosphohydrolase, EC 3.1.3.33
   5-phosphopolynucleotide + H2O -> Pi + polynucleotide  (cytosol)
   Genes: RNGTT

78. GTP:mRNA guanylyltransferase, EC 2.7.7.50
   (5)ppPur-mRNA + GTP -> G(5)pppR-RNA + PPi  (cytosol)
   Genes: RNGTT

79. S-adenosyl-L-methionine:mRNA (guanine-N7-)-methyltransferase, EC 2.1.1.56
   G(5)pppR-RNA + SAM <-> m7G(5')pppR-RNA + SAH  (cytosol)
   Genes: RNMT

80. S-adenosyl-L-methionine:5-(N7-methyl 5-triphosphoguanosine)-(purine-ribonucleotide)-[mRNA] 2-O-methyltransferase, EC 2.1.1.57
   H+ + m7G(5')pppRm-RNA (mRNA containing a 2'-O-methylpurine cap) + SAH <-> m7G(5')pppR-RNA + SAM  (cytosol)
   Genes: CMTR1

81. S-Adenosyl-L-methionine:mRNA (2'-O-methyladenosine-N6-)-methyltransferase, EC 2.1.1.62
   H+ + m7G(5')pppm6Am (mRNA containing an N6,2'-O-dimethyladenosine cap) + SAH <-> m7G(5')pppAm + SAM  (cytosol)
   Genes: METTL3

82. Tetradecanoyl-CoA:glycylpeptide N-tetradecanoyltransferase, EC 2.3.1.97
   CoA + N-tetradecanoylglycylpeptide <-> glycylpeptide + myristoyl-CoA  (cytosol)
   Genes: NMT1 or NMT2

83. Nomega,Nomega'-dimethyl-L-arginine dimethylamidohydrolase, EC 3.5.3.18
   H2O + NG,NG-dimethyl-L-arginine -> citrulline + dimethylamine  (cytosol)
   Genes: DDAH1 or DDAH2

84. N,N,N-trimethylamine,NADPH:oxygen oxidoreductase (N-oxide-forming), EC 1.14.13.8
   NADPH + O2 + trimethylamine -> H2O + NADP+ + trimethylamine-N-oxide  (cytosol)
   Genes: FMO3 or FMO1 or FMO4 or FMO2 or FMO5

85. N-Acyl-O-acetylneuraminate O-acetylesterase, EC 3.1.1.53
   H2O + N-acetyl-O-acetylneuraminate -> acetate + N-acetylneuraminate  (cytosol)
   Genes: SIAE

86. tRNA-guanosine34:queuine tRNA-D-ribosyltransferase, EC 2.4.2.29
   guanine + tRNA-queuine <-> queuine + tRNA-guanine  (cytosol)
   Genes: QTRT2 or QTRT1

87. S-Adenosyl-L-methionine:tRNA guanine N2-methyltransferase, EC 2.1.1.214, 2.1.1.215, 2.1.1.216
   H+ + SAH + tRNA containing N2-methylguanine <-> SAM + tRNA-guanine  (cytosol)
   Genes: TRMT11 or TRMT1

88. S-Adenosyl-L-methionine:tRNA guanine N7-methyltransferase, EC 2.1.1.33
   SAH + tRNA containing N7-methylguanine <-> SAM + tRNA-guanine  (cytosol)
   Genes: METTL1

89. S-adenosyl-L-methionine:tRNA 5-methylaminomethyl-2-thiouridine methyltransferase, EC 2.8.1.-
   H+ + SAH + tRNA containing 5-methylaminomethyl-2-thiouridylate <-> SAM + tRNA containing 5-aminomethyl-2-thiouridine  (cytosol)
   Genes: TRMU

90. Aminoacyl-tRNA aminoacylhydrolase, EC 3.1.1.29
   H2O + N-substituted aminoacyl tRNA -> N-substituted amino acid + tRNA  (cytosol)
   Genes: PTRH2 or MRPL58 or PTRH1

91. delta2-isopentenyl-diphosphate:tRNA isopentenyltransferase, EC 2.5.1.75
   dimethylallyl-PP + tRNA -> PPi + tRNA containing 6-isopentenyladenosine  (cytosol)
   Genes: TRIT1

92. tRNA-uridine uracilmutase, EC 5.4.99.12
   tRNA-pseudouridine <-> tRNA-uridine  (cytosol)
   Genes: PUS1

93. MAR09525, EC 2.1.1.137
   arsenite + SAM <-> H+ + methylarsonate + SAH  (cytosol)
   Genes: AS3MT

94. ATP:beta-adrenergic-receptor phosphotransferase, EC 2.7.11.15
   [beta-adrenergic-receptor] + ATP + H+ -> ADP + phospho-[beta adrenergic receptor]  (cytosol)
   Genes: GRK3 or GRK2

95. N-Acetylmuramoyl-Ala amidohydrolase, EC 3.5.1.28
   H2O + N-acetylmuramoyl-ala -> alanine + N-acetylmuramate  (cytosol)
   Genes: PGLYRP1 or PGLYRP3 or PGLYRP2 or PGLYRP4

96. N4-(beta-N-Acetyl-D-glucosaminyl)-L-asparagine amidohydrolase, EC 3.5.1.26
   H2O + N4-(acetyl-beta-D-glucosaminyl)asparagine -> aspartate + H+ + N-acetyl-beta-D-glucosaminylamine  (cytosol)
   Genes: AGA

97. N-linked-glycopeptide-(N-acetyl-beta-D-glucosaminyl)-L-asparagine amidohydrolase, EC 3.5.1.52
   4-N-(n-acetyl-D-glucosaminyl)-protein + H2O -> N-acetyl-beta-D-glucosaminylamine + peptide-L-aspartate  (cytosol)
   Genes: NGLY1

98. Peptide-L-aspartate,2-oxoglutarate:oxygen oxidoreductase (3-hydroxylating), EC 1.14.11.16
   AKG + O2 + peptide-L-aspartate -> CO2 + peptide-3-hydroxy-L-aspartate + succinate  (cytosol)
   Genes: HIF1AN or ASPH

99. Indole-3-acetamide amidohydrolase, EC 3.5.1.4
   (indol-3-yl)acetamide + H2O -> H+ + indoleacetate + NH3  (cytosol)
   Genes: FAAH2

100. ATP:[3-methyl-2-oxobutanoate dehydrogenase (lipoamide)] phosphotransferase, EC 2.7.11.4
   3-methyl-2-oxobutanoate-dehydrogenase-phosphate + ADP <-> 3-methyl-2-oxobutanoate-dehydrogenase + ATP + H+  (cytosol)
   Genes: BCKDK

101. sn-Glycero-3-phospho-1-inositol inositolphosphohydrolase, EC 3.1.4.43
   H2O + sn-glycero-3-phospho-1-inositol -> glycerol + H+ + inositol-1-phosphate  (cytosol)
   Genes: GDPD2 or ANXA3

102. 1-(sn-glycero-3-phospho)-1D-myo-inositol glycerophosphohydrolase, EC 3.1.4.44
   H2O + sn-glycero-3-phospho-1-inositol -> H+ + inositol + sn-glycerol-3-phosphate  (cytosol)
   Genes: GDE1

103. NADH:(quinone-acceptor) oxidoreductase, EC 1.6.5.2, 1.10.99.2
   H+ + NADH + vitamin K <-> NAD+ + reduced vitamin K  (cytosol)
   Genes: NQO2 or NQO1

104. L-arginyl-tRNA(Arg):protein arginyltransferase, EC 2.3.2.8
   H+ + L-arginyl-protein + tRNA(arg) <-> [protein] + L-arginyl-tRNA(arg)  (cytosol)
   Genes: ATE1

105. L-Glutaminyl-peptide gamma-gluramyltransferase (cyclizing), EC 2.3.2.5
   L-glutaminyl-peptide -> 5-oxoprolyl-peptide + NH3  (cytosol)
   Genes: QPCT

106. peptide-L-methionine:thioredoxin-disulfide S-oxidoreductase [L-methionine (S)-S-oxide-forming], EC 1.8.4.11
   H2O + oxidized thioredoxin + peptide-L-methionine <-> peptide-L-methionine-(S)-S-oxide + thioredoxin  (cytosol)
   Genes: MSRA

107. protein-L-lysine:oxygen 6-oxidoreductase (deaminating), EC 1.4.3.13
   H2O + O2 + peptidyl-L-lysyl-peptide -> H2O2 + NH4+ + peptidyl-allysyl-peptide  (cytosol)
   Genes: LOX or LOXL2

108. RNA-3'-phosphate:RNA ligase (cyclizing, AMP-forming), EC 6.5.1.4
   ATP + RNA-3-terminal-phosphate -> AMP + PPi + RNA-terminal-2,3-cyclic-phosphate  (cytosol)
   Genes: RTCA

109. UDP-N-acetyl-D-glucosamine:lysosomal-enzyme N-acetylglucosaminephosphotransferase, EC 2.7.8.17
   lysosomal-enzyme-D-mannose + UDP-N-acetylglucosamine <-> lysosomal-enzyme-N-acetyl-D-glucosaminyl-phospho-D-mannose + UMP  (cytosol)
   Genes: GNPTAB

110. S-Adenosyl-L-methionine:2-(3-carboxy-3-aminopropyl)-L-histidine methyltransferase, EC 2.1.1.98
   H+ + peptide-2-[3-carboxy-3-(methylammonio)propyl]-L-histidine + SAH <-> peptide-2-(3-carboxy-3-aminopropyl)-L-histidine + SAM  (cytosol)
   Genes: DPH5

111. [methionine synthase]-methylcob(I)alamin,S-adenosylhomocysteine:NADP+ oxidoreductase, EC 1.16.1.8
   2 [methionine synthase]-cob(II)alamin + NADPH + 2 SAM <-> 2 [methionine synthase]-methylcob(I)alamin + H+ + NADP+ + 2 SAH  (cytosol)
   Genes: MTRR

112. Formyl-L-methionyl peptide amidohydrolase, EC 3.5.1.88
   formyl-L-methionyl-peptide + H2O -> formate + H+ + methionyl-peptide  (cytosol)
   Genes: PDF

113. diphospho-myo-inositol-polyphosphate diphosphohydrolase, EC 3.6.1.52
   diphospho-myo-inositol-polyphosphate + H2O -> H+ + myo-inositol-polyphosphate + Pi  (cytosol)
   Genes: NUDT10 or NUDT4 or NUDT11 or NUDT3

114. MAR09553, EC 1.14.11.4
   AKG + O2 + procollagen-L-lysine -> CO2 + procollagen-5-hydroxy-L-lysine + succinate  (cytosol)
   Genes: PLOD1 or PLOD3 or PLOD2

115. GTP:5-hydroxy-L-lysine O-phosphotransferase, EC 2.7.1.81
   GTP + L-hydroxylysine <-> GDP + 5-Phosphonooxy-L-lysine  (cytosol)
   Genes: HYKK

116. (5R)-5-phosphooxy-L-lysine phosphate-lyase (deaminating, EC 4.2.3.134
   H2O + 5-Phosphonooxy-L-lysine -> 2-aminoadipate 6-semialdehyde + H+ + NH3 + Pi  (cytosol)
   Genes: PHYKPL

117. acyloxyacyl hydrolase, EC 3.1.1.77
   3-(acyloxy)acyl group of bacterial toxin + 2 H2O -> 3-hydroxyacyl group of bacterial toxin + 2 H+ + 2 fatty acid pool  (cytosol)
   Genes: AOAH

118. beta-D-Glucosyl-2-coumarinate glucohydrolase, EC 3.2.1.21
   cis-beta-D-glucosyl-2-hydroxycinnamate + H2O -> cis-2-hydroxycinnamate + glucose + H+  (cytosol)
   Genes: GBA3

119. MAR09556, EC 3.2.1.23
   H2O + lactose-6-phosphate -> lactose + Pi  (extracellular)
   Genes: LCT and GLB1L and GLB1 and TMPPE
   Evidence: PMID 3109378

120. N-acetyl-L-glutamate-5-semialdehyde:NADP+ 5-oxidoreductase (phosphrylating), EC 1.2.1.41
   H+ + N-acetyl-L-glutamate-5-phosphate + NADPH -> N-acetyl-L-glutamate 5-semialdehyde + NADP+ + Pi  (mitochondria)
   Genes: ALDH18A1

121. 2-phosphoglycolate phosphohydrolase, EC 3.1.3.18
   2-phosphoglycolate + H2O -> glycolate + Pi  (cytosol)
   Genes: PGP

122. CTP:choline-phosphate cytidylyltransferase, EC 2.7.7.15
   CTP + H+ + N-trimethyl-2-aminoethylphosphonate -> CMP-N-trimethyl-2-aminoethylphosphonate + PPi  (cytosol)
   Genes: PCYT1B or PCYT1A

123. CTP:ethanolamine-phosphate cytidylyltransferase, EC 2.7.7.14
   2-aminoethylphosphonate + CTP + H+ -> CMP-2-aminoethylphosphonate + PPi  (cytosol)
   Genes: PCYT2

124. retinyl-palmitate palmitohydrolase
   H2O + retinyl palmitate -> H+ + palmitate + retinol  (extracellular)
   Genes: CLPS
   Evidence: PMID 10769148, 8017323

125. MAR09562, EC 1.4.3.6, 1.4.3.21, 1.4.3.22
   N-methylputrescine + O2 -> 1-methylpyrrolinium + H+ + H2O2 + NH3  (cytosol)
   Genes: AOC1 or AOC3 or AOC2

126. Aldehyde:NAD+ oxidoreductase, EC 1.2.1.3
   H2O + NAD+ + perillyl aldehyde -> 2 H+ + NADH + perillic acid  (cytosol)
   Genes: ALDH3A2 or ALDH2 or ALDH1B1 or ALDH9A1 or ALDH7A1

127. Aldehyde:NAD+ oxidoreductase, EC 1.2.1.4, 1.2.1.5
   H2O + NAD+ + perillyl aldehyde -> 2 H+ + NADH + perillic acid  (mitochondria)
   Genes: ALDH2 or ALDH1B1 or ALDH7A1

128. trans-2-Methyl-5-isopropylhexa-2,5-dienoyl-CoA hydro-lyase, EC 4.2.1.18
   H2O + trans-2-methyl-5-isopropylhexa-2,5-dienoyl-CoA -> 3-hydroxy-2,6-dimethyl-5-methylene-heptanoyl-CoA  (mitochondria)
   Genes: AUH

129. trans-2-Methyl-5-isopropylhexa-2,5-dienoyl-CoA hydro-lyase, EC 5.3.3.-, 5.3.3.8
   H2O + trans-2-methyl-5-isopropylhexa-2,5-dienoyl-CoA -> 3-hydroxy-2,6-dimethyl-5-methylene-heptanoyl-CoA  (peroxisome)
   Genes: ECH1 or EHHADH

130. 3-hydroxy-2,6-dimethyl-5-methylene-heptanoyl-CoA hydro-lyase, EC 4.2.1.18
   cis-2-methyl-5-isopropylhexa-2,5-dienoyl-CoA + H2O -> 3-hydroxy-2,6-dimethyl-5-methylene-heptanoyl-CoA  (mitochondria)
   Genes: AUH

131. 3-hydroxy-2,6-dimethyl-5-methylene-heptanoyl-CoA hydro-lyase
   cis-2-methyl-5-isopropylhexa-2,5-dienoyl-CoA + H2O -> 3-hydroxy-2,6-dimethyl-5-methylene-heptanoyl-CoA  (peroxisome)
   Genes: ECH1 or EHHADH

132. P1,P4-bis(5'-adenosyl)-tetraphosphate adenylohydrolase, EC 3.6.1.17
   H2O + P1,P4-bis(5-adenosyl)-tetraphosphate -> AMP + ATP + 2 H+  (cytosol)
   Genes: NUDT2

133. (5-glutamyl)-peptide:amino-acid 5-glutamyltransferase, EC 2.3.2.2
   gamma-glutamyl-beta-cyanoalanine + H2O -> glutamate + H+ + L-3-cyanoalanine  (extracellular)
   Genes: GGT5 or GGT1 or GGTLC2 or GGT7 or GGT6 or GGTLC3
   Evidence: PMID 1968061

134. gamma-glutamyl-beta-aminopropiononitrile amidohydrolase, EC 2.3.2.2
   glutamate + 2 H+ + L-3-cyanoalanine -> CO2 + gamma-glutamyl-3-aminopropiononitrile + H2O  (extracellular)
   Genes: GGT5 or GGT1 or GGTLC2 or GGT7 or GGT6 or GGTLC3
   Evidence: PMID 1968061

135. MAR09573, EC 2.4.1.17
   4-hydroxy-all-trans-retinyl-acetate + UDP-glucuronate -> H+ + rac-4-hydroxy-4-O-(beta-D-glucuronide)-all-trans-retinyl-acetate + UDP  (cytosol)
   Genes: UGT2B10 or UGT2A3 or UGT2B28 or UGT3A1 or UGT2B4 or UGT1A6 or UGT3A2 or UGT2B7 or UGT2A1 or UGT2B15 or UGT2B17 or UGT2B11 or UGT1A5 or UGT1A9 or UGT1A1 or UGT1A8 or UGT1A10 or UGT1A3 or UGT1A7 or UGT1A4
   Evidence: PMID 10702251

136. MAR09574, EC 2.4.1.17
   4-hydroxy-all-trans-retinyl-acetate + UDP-glucuronate -> H+ + rac-4-hydroxy-4-O-(beta-D-glucuronide)-all-trans-retinyl-acetate + UDP  (endoplasmic reticulum)
   Genes: UGT2B10 or UGT2A3 or UGT2B28 or UGT3A1 or UGT2B4 or UGT1A6 or UGT3A2 or UGT2B7 or UGT2A1 or UGT2B15 or UGT2B17 or UGT2B11 or UGT1A5 or UGT1A9 or UGT1A1 or UGT1A8 or UGT1A10 or UGT1A3 or UGT1A7 or UGT1A4
   Evidence: PMID 10702251

137. 5-methyltetrahydropteroyltri-L-glutamate:L-selenohomocysteine Se-methyltransferase, EC 2.1.1.13
   5-methyltetrahydropteroyltri-L-glutamate + selenohomocysteine -> selenomethionine + tetrahydropteroyltri-L-glutamate  (cytosol)
   Genes: MTR

138. Formation of Alanylalanine, EC 6.3.2.4
   ATP + 2 D-alanine -> ADP + H+ + Pi + D-alanyl-D-alanine  (cytosol)

139. glutathione:insulin oxidoreductase, EC 5.3.4.1
   2 GSH + insulin-(SS) -> GSSG + Insulin-(SH)2  (cytosol)
   Genes: PDIA5 or PDIA6 or PDIA4 or TMX3 or PDIA3 or P4HB

140. MAR20009, EC 1.1.1.328, 1.11.1.1, 1.6.5.2
   H+ + NADH + 1,4-benzoquinone -> NAD+ + hydroquinone  (nucleus)
   Genes: ADH4

141. MAR20010, EC 1.1.1.328, 1.11.1.1, 1.6.5.2
   H+ + NADH + 1,4-benzoquinone -> NAD+ + hydroquinone  (cytosol)
   Genes: ADH4

142. MAR20013, EC 1.1.99.24
   AKG + (S)-3-hydroxybutanoate -> acetoacetate + (R)-2-hydroxyglutarate  (mitochondria)
   Genes: ADHFE1

143. MAR20044, EC 1.1.1.284
   hydroxymethylglutathione + NADP+ -> formylglutathione + H+ + NADPH  (cytosol)
   Genes: ADH5

144. MAR20099, EC 3.1.1.106
   H2O + 2-O-acetyl-ADP-D-ribose -> H+ + acetate + ADP-ribose  (nucleus)
   Genes: MACROD2 or MACROD1 or OARD1

145. MAR20100
   H2O + alpha-NAD(+) -> H+ + ADP-ribose + nicotinamide  (nucleus)
   Genes: MACROD2 or MACROD1 or OARD1

146. MAR20101, EC 3.1.1.106
   H2O + 3-O-acetyl-ADP-D-ribose -> H+ + acetate + ADP-ribose  (nucleus)
   Genes: MACROD1

147. MAR20102
   2-Trans,6-Trans,10-Trans-Geranylgeranyl Diphosphate + menadiol -> PPi + menaquinol-4  (cytosol)
   Genes: UBIAD1

148. MAR20103
   2-Trans,6-Trans,10-Trans-Geranylgeranyl Diphosphate + menadiol -> PPi + menaquinol-4  (endoplasmic reticulum)
   Genes: UBIAD1

149. MAR20104
   2-Trans,6-Trans,10-Trans-Geranylgeranyl Diphosphate + menadiol -> menaquinol-4 + PPi  (Golgi apparatus)
   Genes: UBIAD1

150. MAR20105
   2-Trans,6-Trans,10-Trans-Geranylgeranyl Diphosphate + menadiol -> PPi + menaquinol-4  (nucleus)
   Genes: UBIAD1

151. ATP:phosphorylase-b phosphotransferase, EC 2.7.11.19
   2 [phosphorylase B] + 4 ATP -> [phosphorylase A] + 4 ADP  (cytosol)
   Genes: (PHKA1 and PHKB and PHKG1) or PHKA2 or CALM2 or PHKG2 or CALM3 or CALM1

152. [Phosphorylase a] phosphohydrolase, EC 3.1.3.17
   [phosphorylase A] + 4 H2O -> 2 [phosphorylase B] + 4 H+ + 4 Pi  (cytosol)

153. ATP:myosin-light-chain O-phosphotransferase, EC 2.7.11.18
   MAM00190c + ATP -> [myosin light chain]-phosphate + ADP  (cytosol)
   Genes: MYLK or MYLK2 or MYLK3 or MYLK4

154. [Myosin-light-chain]-phosphate phosphohydrolase, EC 3.1.3.53
   [myosin light chain]-phosphate + H2O -> MAM00190c + H+ + Pi  (cytosol)

155. [Pyruvate dehydrogenase (lipoamide)]-phosphate phosphohydrolase, EC 3.1.3.43
   [pyruvate dehydrogenase (acetyl transferring)]-phosphate + H2O -> [pyruvate dehydrogenase (acetyl transferring)] + Pi  (cytosol)
   Genes: PDP1 or PDP2

156. ATP:[pyruvate dehydrogenase (lipoamide)] phosphotransferase, EC 2.7.11.2
   [pyruvate dehydrogenase (acetyl transferring)] + ATP -> [pyruvate dehydrogenase (acetyl transferring)]-phosphate + ADP + H+  (cytosol)
   Genes: PDK4 or PDK2 or PDK3 or PDK1

157. Vitamin K:oxidized-dithiothreitol oxidoreductase, EC 1.1.4.1
   H2O + oxidized dithiothreitol + vitamin K -> dithiothreitol + vitamin K epoxide  (cytosol)
   Genes: VKORC1

158. MAR09540, EC 4.4.1.16
   dithiothreitol + selenocysteine -> alanine + H+ + oxidized dithiothreitol + selenide  (cytosol)
   Genes: SCLY